Folate biosynthesis in an organism or community that the file does not name
Subsystem of SRR9205578.asm1 (Gibbons-Lab/2021_microbiome_course_data), a genome-scale metabolic model of an organism or community that the file does not name. It holds 6 reactions and 4 genes.
The model file names no subsystems; reactions are grouped by the subsystem or pathway that their identifiers have in BiGG, VMH, KEGG or MetaCyc, so a group may be only a fragment of its pathway.

1. DACL
   4-aminobenzoate-glutamate + H2O + H+ <=> 4-Aminobenzoate + D-Glutamate  (cytosol)
   Genes: k141_17_32

2. Dihydropteroate synthase (DHPS)
   2 Amino 4 hydroxy 6 hydroxymethyl 7 8 dihydropteridine + 4-Aminobenzoate => Dihydropteroate + H2O  (cytosol)
   Genes: k141_14_35
   MetaNetX MNXR142732

3. Dihydrofolate:NAD+ oxidoreductase (DHFOR), EC 1.5.1.3
   Folate + H+ + NADH => 7,8-Dihydrofolate + NAD+  (cytosol)
   Genes: k141_12_128 or k141_12_129
   KEGG R02235; MetaNetX MNXR97399

4. Dihydroneopterin aldolase (DHNPA)
   Dihydroneopterin => 2 Amino 4 hydroxy 6 hydroxymethyl 7 8 dihydropteridine + Glycolaldehyde  (cytosol)
   MetaNetX MNXR138235

5. 5,6,7,8-Tetrahydrofolate:NAD+ oxidoreductase (THFOR1), EC 1.5.1.3
   Folate + 2 H+ + 2 NADH => 2 NAD+ + 5,6,7,8-Tetrahydrofolate  (cytosol)
   Genes: k141_12_128 or k141_12_129
   KEGG R00937; MetaNetX MNXR104809

6. 5,6,7,8-Tetrahydrofolate:NADP+ oxidoreductase (THFOR2), EC 1.5.1.3
   Folate + 2 H+ + 2 NADPH => 2 NADP+ + 5,6,7,8-Tetrahydrofolate  (cytosol)
   Genes: k141_12_128 or k141_12_129
   KEGG R00940; MetaNetX MNXR104810